Starch and Sucrose Metabolism in Klebsiella pneumoniae
Subsystem of all_models_refined (auz107/DS_Lab), a genome-scale metabolic model of Klebsiella pneumoniae. It holds 5 reactions and 9 genes.

- ATP + cellobiose + H2O => ADP + D-Glucose 6-phosphate + D-Glucose + H+ in the cytosol. beta-glucoside kinase, encoded by KPN_02823.
- H2O + alpha,alpha'-Trehalose 6-phosphate <=> D-Fructose + D-Glucose 6-phosphate in the cytosol. beta-fructofuranosidase, encoded by KPN_04085.
- Sucrose [extracellular space] <=> Sucrose [periplasm]. sucrose transport transport via diffusion (extracellular to periplasm), encoded by KPN_00515.
- Phosphoenolpyruvate [cytosol] + Sucrose [periplasm] => Pyruvate [cytosol] + Sucrose 6-phosphate [cytosol]. sucrose transport via PEP:Pyr  (periplasm), encoded by KPN_00514.
- Phosphoenolpyruvate [cytosol] + Trehalose [periplasm] => Pyruvate [cytosol] + alpha,alpha'-Trehalose 6-phosphate [cytosol]. trehalose transport via PEP:Pyr PTS (periplasm) (EC 2.7.1.69), encoded by KPN_02764 and KPN_04652 and KPN_02763 and KPN_02762 or KPN_04086.

Genes: KPN_02823, KPN_04085, KPN_00515, KPN_00514, KPN_02764, KPN_04652, KPN_02763, KPN_02762, KPN_04086